Path2Models BMID000000141514: Butanoate metabolism
Organism: Sulfolobus islandicus (strain Y.G.57.14 / Yellowstone #1)
19 reactions and 60 genes.
The model assigns no subsystems; reactions are grouped by the KEGG pathway of their KEGG reaction, so a group may be only a fragment of its pathway. Arrows are two-way because the pipeline did not curate directions.

reaction | equation | compartment | EC | gene rule | PMID
acetyl-CoA:acetoacetyl-CoA C-acetyltransferase (thioester-hydrolysing, carboxymethyl-forming) | H(+) + CoA + (3S)-3-hydroxy-3-methylglutaryl-CoA(5-) <=> acetoacetyl-CoA(4-) + H2O + acetyl-CoA(4-) | intracellular | 2.3.3.10, 4.1.3.5 | YG5714_RS07795 [YG5714_1591] | -
Acetyl-CoA:acetyl-CoA C-acetyltransferase | CoA + acetoacetyl-CoA(4-) <=> 2 acetyl-CoA(4-) | intracellular | 2.3.1.16, 2.3.1.9 | YG5714_RS00865 [YG5714_0177] or YG5714_RS01435 [YG5714_0290] or YG5714_RS03975 [YG5714_0817] or YG5714_RS04965 [YG5714_1016] or YG5714_RS04970 [YG5714_1017] or YG5714_RS12665 [YG5714_2586] or YG5714_RS13995 [YG5714_2863] | -
pyruvate:ferredoxin 2-oxidoreductase (CoA-acetylating) | H(+) + CO(2) + reduced ferredoxin + acetyl-CoA(4-) <=> CoA + oxidized ferredoxin + pyruvate | intracellular | 1.2.7.-, 1.2.7.1 | YG5714_RS01775 [YG5714_0360] or YG5714_RS01780 [YG5714_0361] or YG5714_RS01785 [YG5714_0362] or YG5714_RS01840 [YG5714_0373] or YG5714_RS01845 [YG5714_0374] or YG5714_RS01850 [YG5714_0375] or YG5714_RS01855 [YG5714_0376] or YG5714_RS13340 [YG5714_2728] or YG5714_RS13345 [YG5714_2729] or YG5714_RS13350 [YG5714_2730] or porB [YG5714_2731] or YG5714_RS03890 [YG5714_0799] or YG5714_RS03900 [YG5714_0801] or YG5714_RS03905 [YG5714_0802] or YG5714_RS03910 [YG5714_0803] or YG5714_RS05330 [YG5714_1101] or YG5714_RS13225 [YG5714_2705] or YG5714_RS13230 [YG5714_2706] or YG5714_RS14295 [YG5714_2924] or MetaCyc_GHF0_367_MONOMER or MetaCyc_GHF0_383_MONOMER or MetaCyc_GHF0_384_MONOMER or MetaCyc_GHF0_2829_MONOMER or MetaCyc_GHF0_2830_MONOMER or MetaCyc_GHF0_2832_MONOMER | -
pyruvate:pyruvate acetaldehydetransferase (decarboxylating) | H(+) + 2 pyruvate <=> CO(2) + 2-acetyllactate | intracellular | 2.2.1.6, 4.1.3.18 | YG5714_RS14710 [YG5714_0387] or YG5714_RS07620 [YG5714_1557] or YG5714_RS11215 [YG5714_2277] or MetaCyc_GHF0_1613_MONOMER or MetaCyc_GHF0_2369_MONOMER | -
Acetyl-CoA:formate C-acetyltransferase | CoA + pyruvate <=> acetyl-CoA(4-) + formate | intracellular | 1.97.1.4, 2.3.1.54 | YG5714_RS01775 [YG5714_0360] or YG5714_RS01780 [YG5714_0361] or YG5714_RS01785 [YG5714_0362] or YG5714_RS01840 [YG5714_0373] or YG5714_RS01845 [YG5714_0374] or YG5714_RS01850 [YG5714_0375] or YG5714_RS01855 [YG5714_0376] or YG5714_RS03890 [YG5714_0799] or YG5714_RS03900 [YG5714_0801] or YG5714_RS03905 [YG5714_0802] or YG5714_RS03910 [YG5714_0803] or YG5714_RS05330 [YG5714_1101] or YG5714_RS13225 [YG5714_2705] or YG5714_RS13230 [YG5714_2706] or YG5714_RS13340 [YG5714_2728] or YG5714_RS13345 [YG5714_2729] or YG5714_RS13350 [YG5714_2730] or porB [YG5714_2731] or YG5714_RS14295 [YG5714_2924] | -
(E)-Glutaconate CoA-transferase | H(+) + 2-hydroxyglutarate(2-) + acetyl-CoA(4-) <=> acetate + 2-Hydroxyglutaryl-CoA | intracellular | 2.8.3.12 | YG5714_RS05500 [YG5714_1136] or YG5714_RS05505 [YG5714_1137] | -
Butanoyl-CoA:acetate CoA-transferase | acetyl-CoA(4-) + butyrate <=> butanoyl-CoA + acetate | intracellular | 2.8.3.8 | - | -
(S)-3-Hydroxybutanoyl-CoA:NADP+ oxidoreductase | H(+) + acetoacetyl-CoA(4-) + NADPH <=> (S)-3-hydroxybutanoyl-CoA(4-) + NADP(+) | intracellular | 1.1.1.157, 1.1.1.35 | YG5714_RS12260 [YG5714_2501] or YG5714_RS12675 [YG5714_2588] or YG5714_RS01515 [YG5714_0307] | -
(S)-3-Hydroxybutanoyl-CoA hydro-lyase | H2O + crotonoyl-CoA(4-) <=> (S)-3-hydroxybutanoyl-CoA(4-) | intracellular | 4.2.1.-, 4.2.1.116, 4.2.1.17, 4.2.1.55 | YG5714_RS01515 [YG5714_0307] or MetaCyc_GHF0_400_MONOMER or MetaCyc_GHF0_804_MONOMER or MetaCyc_GHF0_1002_MONOMER or MetaCyc_GHF0_1541_MONOMER or MetaCyc_GHF0_2285_MONOMER or MetaCyc_GHF0_2966_MONOMER or MetaCyc_GHF0_2967_MONOMER | -
(S)-3-Hydroxybutanoyl-CoA:NAD+ oxidoreductase | H(+) + NADH(2-) + acetoacetyl-CoA(4-) <=> (S)-3-hydroxybutanoyl-CoA(4-) + NAD(+) | intracellular | 1.1.1.157, 1.1.1.211, 1.1.1.35 | YG5714_RS01515 [YG5714_0307] or YG5714_RS12260 [YG5714_2501] or YG5714_RS12675 [YG5714_2588] | -
R03544 | H(+) + NADH(2-) + butanal <=> butan-1-ol + NAD(+) | intracellular | 1.1.1.- | - | -
R03545 | H(+) + butanal + NADPH <=> butan-1-ol + NADP(+) | intracellular | 1.1.1.- | - | -
succinate-semialdehyde:NADP+ oxidoreductase (CoA-acylating) | H(+) + NADPH + succinyl-CoA(5-) <=> CoA + 4-oxobutanoate + NADP(+) | intracellular | 1.2.1.76 | YG5714_RS05010 [YG5714_1027] | -
R09281 | H(+) + 4-oxobutanoate + NADPH <=> NADP(+) + 4-hydroxybutyrate | intracellular | 1.1.1.-, 1.1.1.19, 1.1.1.n11, 1.2.1.- | YG5714_RS08410 [YG5714_1723] or MetaCyc_GHF0_298_MONOMER | -
4-aminobutanoate:2-oxoglutarate aminotransferase | 4-oxobutanoate + L-glutamate <=> 4-aminobutanoate + 2-oxoglutarate | intracellular | 2.6.1.19 | MetaCyc_GHF0_2368_MONOMER | -
Vinylacetyl-CoA delta3-delta2-isomerase | crotonoyl-CoA(4-) <=> vinylacetyl-CoA(4-) | intracellular | 5.3.3.3 | YG5714_RS13455 [YG5714_2751] or MetaCyc_GHF0_301_MONOMER or MetaCyc_GHF0_2853_MONOMER | -
4-hydroxybutanoyl-CoA hydro-lyase | H2O + vinylacetyl-CoA(4-) <=> 4-hydroxybutyryl-CoA(4-) | intracellular | 4.2.1.120 | YG5714_RS13455 [YG5714_2751] or MetaCyc_GHF0_2853_MONOMER | -
Succinate:ubiquinone oxidoreductase | succinate(2-) + Ubiquinone <=> Ubiquinol + fumarate(2-) | intracellular | 1.3.5.1 | YG5714_RS00775 [YG5714_0159] or YG5714_RS00780 [YG5714_0160] or YG5714_RS00785 [YG5714_0161] | -
(3R)-3-Hydroxybutanoyl-CoA hydro-lyase | H2O + crotonoyl-CoA(4-) <=> (R)-3-hydroxybutanoyl-CoA(4-) | intracellular | 1.1.1.36, 4.2.1.55 | - | -